# Cardiolipin Biosynthesis CL(a-13:0/15:0/17:0/a-21:0) (SMP0311167)

Organism: Mus musculus
Category: Metabolite Pathway / Metabolic

## Description
Cardiolipin (CL) is an important component of the inner mitochondrial membrane where it constitutes about 20% of the total lipid composition. It is essential for the optimal function of numerous enzymes that are involved in mitochondrial energy metabolism (Wikipedia). Cardiolipin biosynthesis occurs mainly in the mitochondria, but there also exists an alternative synthesis route for CDP-diacylglycerol that takes place in the endoplasmic reticulum. This second route may supplement this pathway. All membrane-localized enzymes are coloured dark green in the image. First, dihydroxyacetone phosphate (or glycerone phosphate) from glycolysis is used by the cytosolic enzyme glycerol-3-phosphate dehydrogenase [NAD(+)] to synthesize sn-glycerol 3-phosphate. Second, the mitochondrial outer membrane enzyme glycerol-3-phosphate acyltransferase esterifies an acyl-group to the sn-1 position of sn-glycerol 3-phosphate to form 1-acyl-sn-glycerol 3-phosphate (lysophosphatidic acid or LPA). Third, the enzyme 1-acyl-sn-glycerol-3-phosphate acyltransferase converts LPA into phosphatidic acid (PA or 1,2-diacyl-sn-glycerol 3-phosphate) by esterifying an acyl-group to the sn-2 position of the glycerol backbone. PA is then transferred to the inner mitochondrial membrane to continue cardiolipin synthesis. Fourth, magnesium-dependent phosphatidate cytidylyltransferase catalyzes the conversion of PA into CDP-diacylglycerol. Fifth, CDP-diacylglycerol--glycerol-3-phosphate 3-phosphatidyltransferase synthesizes phosphatidylglycerophosphate (PGP). Sixth, phosphatidylglycerophosphatase and protein-tyrosine phosphatase dephosphorylates PGP to form phosphatidylglycerol (PG). Last, cardiolipin synthase catalyzes the synthesis of cardiolipin by transferring a phosphatidyl group from a second CDP-diacylglycerol to PG. It requires a divalent metal cation cofactor.

## Reactions among these elements
1. Dihydroxyacetone phosphate + NADH => Glycerol 3-phosphate + NAD; enzyme: Glycerol-3-phosphate dehydrogenase [NAD(+)], cytoplasmic (Gpd1)
2. Anteisotridecanoyl-CoA + Glycerol 3-phosphate => Coenzyme A + LysoPA(a-13:0/0:0); enzyme: Glycerol-3-phosphate acyltransferase

## Proteins
Glycerol-3-phosphate dehydrogenase [NAD(+)], cytoplasmic (Gpd1, P13707); Glycerol-3-phosphate dehydrogenase [NAD(+)], cytoplasmic (Gpd1, Q5DTS5); 1-Acyl-sn-glycerol-3-phosphate acyltransferase epsilon (Agpat5, Q9D1E8); 1-acyl-sn-glycerol-3-phosphate acyltransferase epsilon (Agpat5, Q8CGN6); Phosphatidate cytidylyltransferase 2 (Cds2, Q99L43); Phosphatidate cytidylyltransferase 2 (Cds2, Q6NSU1); CDP-diacylglycerol--glycerol-3-phosphate 3-phosphatidyltransferase, mitochondrial (Pgs1, Q8BHF7); CDP-diacylglycerol--glycerol-3-phosphate 3-phosphatidyltransferase, mitochondrial (Pgs1, Q8R4R7); Phosphatidylglycerophosphatase and protein-tyrosine phosphatase 1 (Ptpmt1, Q66GT5); Phosphatidylglycerophosphatase and protein-tyrosine phosphatase 1 (Ptpmt1, Q9D622); Glycerol-3-phosphate acyltransferase; Cardiolipin synthase

## Genes in the diagram
Gpam, Crls1

## Metabolites
Anteisotridecanoyl-CoA; Coenzyme A; Cytidine monophosphate; Cytidine triphosphate; Dihydroxyacetone phosphate; Glycerol 3-phosphate; Hydrogen Ion; LysoPA(a-13:0/0:0); NAD; NADH; Pentadecanoyl-CoA; PG(16:0/16:0); Phosphate; Pyrophosphate; Water

## References
PMID 3027100, PMID 3755721, PMID 3015943, PMID 1721057, PMID 16682971, PMID 16141072